One subsystem of TBhypo3463Balanced (celawson87/reverseEcology), a genome-scale metabolic model of an organism or community that the file does not name: 12 reactions and 7 genes.

- PPi + GMP => Guanine + PRPP in the cytoplasm. GMP:pyrophosphate phosphoribosyltransferase (EC 2.4.2.7, 2.4.2.8, 2.4.2.22), encoded by kb|g.234903.CDS.804.
- H2O + Guanosine <=> Guanine + D-Ribose in the cytoplasm. Guanosine ribohydrolase (EC 3.2.2.1, 3.2.2.8), encoded by kb|g.234903.CDS.131.
- H2O + Adenosine <=> Adenine + D-Ribose in the cytoplasm. Adenosine ribohydrolase (EC 3.2.2.1, 3.2.2.7, 3.2.2.8), encoded by kb|g.234903.CDS.131.
- H2O + Inosine <=> HYXN + D-Ribose in the cytoplasm. Inosine ribohydrolase (EC 3.2.2.1, 3.2.2.2, 3.2.2.8), encoded by kb|g.234903.CDS.131.
- H2O + Xanthosine <=> XAN + D-Ribose in the cytoplasm. Xanthosine ribohydrolase (EC 3.2.2.1, 3.2.2.8), encoded by kb|g.234903.CDS.131.
- ATP + dAMP <=> ADP + dADP in the cytoplasm. ATP:AMP phosphotransferase (EC 2.7.4.11, 2.7.4.3), encoded by kb|g.234903.CDS.93.
- PPi + IMP => PRPP + HYXN in the cytoplasm. IMP:pyrophosphate phosphoribosyltransferase (EC 2.4.2.8), encoded by kb|g.234903.CDS.804.
- H2O + NAD + IMP <=> H+ + NADH + XMP in the cytoplasm. IMP:NAD+ oxidoreductase (EC 1.1.1.205), encoded by kb|g.234903.CDS.486 or kb|g.234903.CDS.294 or kb|g.234903.CDS.487.
- PPi + XMP => XAN + PRPP in the cytoplasm. XMP:pyrophosphate phosphoribosyltransferase (EC 2.4.2.22, 2.4.2.8), encoded by kb|g.234903.CDS.804.
- ATP + AMP <=> 2 ADP in the cytoplasm. ATP:AMP phosphotransferase (EC 2.7.4.3), encoded by kb|g.234903.CDS.93.
- H2O + dGTP <=> H+ + Deoxyguanosine + Triphosphate in the cytoplasm. dGTP triphosphohydrolase (EC 3.1.5.1), encoded by kb|g.234903.CDS.633.
- H+ + AMP + Triphosphate <=> PPi + ADP in the cytoplasm. adenylate kinase (Inorganic triphosphate) (EC 2.7.4.3), encoded by kb|g.234903.CDS.93.

Subsystem: Purine conversions